One subsystem of AGORA2 Acinetobacter baumannii IS 123, a genome-scale metabolic model of Acinetobacter baumannii IS 123, version 2.01: 7 reactions and 8 genes.

- D-Fructose 6-phosphate + L-glutamine => D-Glucosamine 6-phosphate + L-glutamate in the cytosol. Glutamine-Fructose-6-Phosphate Transaminase (EC 2.6.1.16), encoded by 903899.3.2239.peg.
- N-Acetyl-D-glucosamine 1-phosphate + H+ + UTP => Diphosphate + UDP-N-acetyl-alpha-D-glucosamine(2-) in the cytosol. UDP-N-Acetylglucosamine Diphosphorylase (EC 2.7.7.23), encoded by 903899.3.2238_5_4.peg.
- UDP-N-acetyl-alpha-D-glucosamine(2-) <=> UDP-N-acetyl-D-mannosamine in the cytosol. UDP-N-acetylglucosamine 2-epimerase (EC 5.1.3.14), encoded by ACINIS123_RS09880.
- H2O + UDP-N-acetyl-alpha-D-glucosamine(2-) <=> N-acetyl-D-mannosamine + H+ + UDP in the cytosol. UDP-N-acetyl-D-glucosamine 2-epimerase (Hydrolysis) (EC 3.2.1.183, 5.1.3.14, 5.1.3.7), encoded by ACINIS123_RS09880.
- UDP-N-acetyl-alpha-D-glucosamine(2-) <=> UDP-N-acetyl-D-galactosamine(2-) in the cytosol. UDP-N-Acetylglucosamine 4-Epimerase (EC 5.1.3.7), encoded by ACINIS123_RS22080 or ACINIS123_RS05920 or ACINIS123_RS19525.
- (R)-3-Hydroxytetradecanoyl-[acyl-carrier protein] + UDP-N-acetyl-alpha-D-glucosamine(2-) <=> acyl carrier protein + UDP-3-O-(3-hydroxytetradecanoyl)-N-acetylglucosamine in the cytosol. UDP-N-acetylglucosamine acyltransferase (EC 2.3.1.129), encoded by ACINIS123_RS21960.
- Phosphoenolpyruvate + UDP-N-acetyl-alpha-D-glucosamine(2-) <=> phosphate + UDP-N-acetyl-3-O-(1-carboxyvinyl)-D-glucosamine in the cytosol. UDP-N-acetylglucosamine 1-carboxyvinyltransferase (EC 2.5.1.7), encoded by ACINIS123_RS08740.

Subsystem: Aminosugar metabolism